Path2Models BMID000000140635: Styrene degradation
Organism: Clostridium perfringens (strain 13 / Type A)
1 reaction and 1 gene.
The model assigns no subsystems; reactions are grouped by the KEGG pathway of their KEGG reaction, so a group may be only a fragment of its pathway. Arrows are two-way because the pipeline did not curate directions.

- (S)-lactate + acetyl-CoA(4-) <-> lactoyl-CoA(4-) + acetate in the intracellular. R05508 (EC 2.8.3.1), encoded by CPE0096.